A KEGG organism pathway
Organism: Serratia sp. SCBI (Prokaryotes > Bacteria > Enterobacteria > Serratia)
Projected from a reference pathway through KEGG orthologs, so not all of it need apply to this organism.
Only part of this genome's gene assignments is listed here.

Reaction sequence 1:
1. Pyruvate => (S)-2-Acetolactate. (S)-2-Acetolactate + CO2 <=> 2 Pyruvate (R00226, EC 2.2.1.6). Catalysed by acetolactate synthase I/II/III large subunit: SERRSCBI_03295, SERRSCBI_03370, SERRSCBI_17225, SERRSCBI_19765, SERRSCBI_22735; acetolactate synthase I/III small subunit: SERRSCBI_03290, ilvH (SERRSCBI_03375); acetolactate synthase II small subunit: ilvM (SERRSCBI_22730).
2. (S)-2-Acetolactate <=> 3-Hydroxy-3-methyl-2-oxobutanoic acid (R05071, EC 1.1.1.86). Catalysed by ketol-acid reductoisomerase: SERRSCBI_22695.
3. 3-Hydroxy-3-methyl-2-oxobutanoic acid => (R)-2,3-Dihydroxy-3-methylbutanoate. (R)-2,3-Dihydroxy-3-methylbutanoate + NADP+ <=> 3-Hydroxy-3-methyl-2-oxobutanoic acid + NADPH + H+ (R04440, EC 1.1.1.86). Catalysed by ketol-acid reductoisomerase: SERRSCBI_22695.
* Alternative to steps 2-3: (S)-2-Acetolactate => (R)-2,3-Dihydroxy-3-methylbutanoate. (R)-2,3-Dihydroxy-3-methylbutanoate + NADP+ <=> (S)-2-Acetolactate + NADPH + H+ (R04439, EC 1.1.1.86). Catalysed by ketol-acid reductoisomerase: SERRSCBI_22695.
4. (R)-2,3-Dihydroxy-3-methylbutanoate => 3-Methyl-2-oxobutanoic acid. (R)-2,3-Dihydroxy-3-methylbutanoate <=> 3-Methyl-2-oxobutanoic acid + H2O (R04441, EC 4.2.1.9). Catalysed by dihydroxy-acid dehydratase: SERRSCBI_22720.
5. 3-Methyl-2-oxobutanoic acid <=> L-Valine. L-Valine + 2-Oxoglutarate <=> 3-Methyl-2-oxobutanoic acid + L-Glutamate (R01214, EC 2.6.1.42). Catalysed by branched-chain amino acid aminotransferase: SERRSCBI_22725.
6. New starting compound: 2-Oxobutanoate => (S)-2-Aceto-2-hydroxybutanoate. Pyruvate + 2-Oxobutanoate <=> (S)-2-Aceto-2-hydroxybutanoate + CO2 (R08648, EC 2.2.1.6). Catalysed by acetolactate synthase I/II/III large subunit: SERRSCBI_03295, SERRSCBI_03370, SERRSCBI_17225, SERRSCBI_19765, SERRSCBI_22735; acetolactate synthase I/III small subunit: SERRSCBI_03290, ilvH; acetolactate synthase II small subunit: ilvM.
7. (S)-2-Aceto-2-hydroxybutanoate <=> (R)-3-Hydroxy-3-methyl-2-oxopentanoate (R05069, EC 1.1.1.86). Catalysed by ketol-acid reductoisomerase: SERRSCBI_22695.
8. (R)-3-Hydroxy-3-methyl-2-oxopentanoate => (R)-2,3-Dihydroxy-3-methylpentanoate. (R)-2,3-Dihydroxy-3-methylpentanoate + NADP+ <=> (R)-3-Hydroxy-3-methyl-2-oxopentanoate + NADPH + H+ (R05068, EC 1.1.1.86). Catalysed by ketol-acid reductoisomerase: SERRSCBI_22695.
9. (R)-2,3-Dihydroxy-3-methylpentanoate => (S)-3-Methyl-2-oxopentanoic acid. (R)-2,3-Dihydroxy-3-methylpentanoate <=> (S)-3-Methyl-2-oxopentanoic acid + H2O (R05070, EC 4.2.1.9). Catalysed by dihydroxy-acid dehydratase: SERRSCBI_22720.
10. (S)-3-Methyl-2-oxopentanoic acid <=> L-Isoleucine. L-Isoleucine + 2-Oxoglutarate <=> (S)-3-Methyl-2-oxopentanoic acid + L-Glutamate (R02199, EC 2.6.1.42). Catalysed by branched-chain amino acid aminotransferase: SERRSCBI_22725.

Reaction sequence 2:
1. L-Aspartate => 4-Phospho-L-aspartate. ATP + L-Aspartate <=> ADP + 4-Phospho-L-aspartate (R00480, EC 2.7.2.4). Catalysed by aspartate kinase: SERRSCBI_21480; bifunctional aspartokinase / homoserine dehydrogenase 1: thrA (SERRSCBI_03060); bifunctional aspartokinase / homoserine dehydrogenase 2: metL (SERRSCBI_22850).
2. 4-Phospho-L-aspartate => L-Aspartate 4-semialdehyde. L-Aspartate 4-semialdehyde + Orthophosphate + NADP+ <=> 4-Phospho-L-aspartate + NADPH + H+ (R02291, EC 1.2.1.11). Catalysed by aspartate-semialdehyde dehydrogenase: SERRSCBI_22295.
3. L-Aspartate 4-semialdehyde => (2S,4S)-4-Hydroxy-2,3,4,5-tetrahydrodipicolinate. L-Aspartate 4-semialdehyde + Pyruvate <=> (2S,4S)-4-Hydroxy-2,3,4,5-tetrahydrodipicolinate + H2O (R10147, EC 4.3.3.7). Catalysed by 4-hydroxy-tetrahydrodipicolinate synthase: SERRSCBI_10585, SERRSCBI_17580.
4. (2S,4S)-4-Hydroxy-2,3,4,5-tetrahydrodipicolinate => 2,3,4,5-Tetrahydrodipicolinate. 2,3,4,5-Tetrahydrodipicolinate + NAD+ + H2O <=> (2S,4S)-4-Hydroxy-2,3,4,5-tetrahydrodipicolinate + NADH + H+ (R04198, EC 1.17.1.8). Catalysed by 4-hydroxy-tetrahydrodipicolinate reductase: SERRSCBI_03185. Alternatively: 2,3,4,5-Tetrahydrodipicolinate + NADP+ + H2O <=> (2S,4S)-4-Hydroxy-2,3,4,5-tetrahydrodipicolinate + NADPH + H+ (R04199, EC 1.17.1.8). Catalysed by 4-hydroxy-tetrahydrodipicolinate reductase: SERRSCBI_03185.
5. 2,3,4,5-Tetrahydrodipicolinate => N-Succinyl-2-L-amino-6-oxoheptanedioate. Succinyl-CoA + 2,3,4,5-Tetrahydrodipicolinate + H2O <=> CoA + N-Succinyl-2-L-amino-6-oxoheptanedioate (R04365, EC 2.3.1.117). Catalysed by 2,3,4,5-tetrahydropyridine-2,6-dicarboxylate N-succinyltransferase: dapD (SERRSCBI_18940).
6. N-Succinyl-2-L-amino-6-oxoheptanedioate => N-Succinyl-LL-2,6-diaminoheptanedioate. N-Succinyl-LL-2,6-diaminoheptanedioate + 2-Oxoglutarate <=> N-Succinyl-2-L-amino-6-oxoheptanedioate + L-Glutamate (R04475, EC 2.6.1.17). Catalysed by acetylornithine/N-succinyldiaminopimelate aminotransferase: argD (SERRSCBI_21940).
7. N-Succinyl-LL-2,6-diaminoheptanedioate => LL-2,6-Diaminoheptanedioate. N-Succinyl-LL-2,6-diaminoheptanedioate + H2O <=> Succinate + LL-2,6-Diaminoheptanedioate (R02734, EC 3.5.1.18). Catalysed by succinyl-diaminopimelate desuccinylase: SERRSCBI_17540.
8. LL-2,6-Diaminoheptanedioate <=> meso-2,6-Diaminoheptanedioate (R02735, EC 5.1.1.7). Catalysed by diaminopimelate epimerase: dapF (SERRSCBI_00805), SERRSCBI_06480.
9. meso-2,6-Diaminoheptanedioate => L-Lysine. meso-2,6-Diaminoheptanedioate <=> L-Lysine + CO2 (R00451, EC 4.1.1.20). Catalysed by diaminopimelate decarboxylase: SERRSCBI_19165.

Reaction sequence 3 (genes listed for only part of it):
1. L-Aspartate => 4-Phospho-L-aspartate. Reaction R00480 (SERRSCBI_21480, thrA, metL), as in step 1 of reaction sequence 2.
2. 4-Phospho-L-aspartate => L-Aspartate 4-semialdehyde. Reaction R02291 (SERRSCBI_22295), as in step 2 of reaction sequence 2.
3. L-Aspartate 4-semialdehyde => L-Homoserine. L-Homoserine + NAD+ <=> L-Aspartate 4-semialdehyde + NADH + H+ (R01773, EC 1.1.1.3). Catalysed by bifunctional aspartokinase / homoserine dehydrogenase 1: thrA; bifunctional aspartokinase / homoserine dehydrogenase 2: metL. Alternatively: L-Homoserine + NADP+ <=> L-Aspartate 4-semialdehyde + NADPH + H+ (R01775, EC 1.1.1.3). Catalysed by bifunctional aspartokinase / homoserine dehydrogenase 1: thrA; bifunctional aspartokinase / homoserine dehydrogenase 2: metL.
4. L-Homoserine => O-Succinyl-L-homoserine. Succinyl-CoA + L-Homoserine <=> CoA + O-Succinyl-L-homoserine (R01777, EC 2.3.1.46). Catalysed by homoserine O-succinyltransferase/O-acetyltransferase: SERRSCBI_21585.
5. O-Succinyl-L-homoserine => L-Cystathionine. O-Succinyl-L-homoserine + L-Cysteine <=> L-Cystathionine + Succinate (R03260, EC 2.5.1.48). Catalysed by cystathionine gamma-synthase: SERRSCBI_00240, SERRSCBI_22855.
6. From the product of step 3: L-Homoserine => O-Phospho-L-homoserine. ATP + L-Homoserine <=> ADP + O-Phospho-L-homoserine (R01771, EC 2.7.1.39). Catalysed by homoserine kinase: SERRSCBI_03065; homoserine kinase type II: SERRSCBI_00245.
7. O-Phospho-L-homoserine => L-Cystathionine. Reaction R13363.
8. L-Cystathionine => L-Homocysteine. L-Cystathionine + H2O <=> L-Homocysteine + Ammonia + Pyruvate (R01286, EC 4.4.1.13). Catalysed by cysteine-S-conjugate beta-lyase: SERRSCBI_20290; cysteine-S-conjugate beta-lyase: SERRSCBI_10730, SERRSCBI_13205.
9. L-Homocysteine => L-Methionine. 5-Methyltetrahydrofolate + L-Homocysteine <=> Tetrahydrofolate + L-Methionine (R00946, EC 2.1.1.13). Catalysed by 5-methyltetrahydrofolate--homocysteine methyltransferase: metH (SERRSCBI_21535). Alternatively: 5-Methyltetrahydropteroyltri-L-glutamate + L-Homocysteine <=> Tetrahydropteroyltri-L-glutamate + L-Methionine (R04405, EC 2.1.1.14). Catalysed by 5-methyltetrahydropteroyltriglutamate--homocysteine methyltransferase: SERRSCBI_01075, SERRSCBI_19660.

Reaction sequence 4:
1. 5-Phospho-alpha-D-ribose 1-diphosphate => 1-(5-Phospho-D-ribosyl)-ATP. 1-(5-Phospho-D-ribosyl)-ATP + Diphosphate <=> ATP + 5-Phospho-alpha-D-ribose 1-diphosphate (R01071, EC 2.4.2.17). Catalysed by ATP phosphoribosyltransferase: hisG (SERRSCBI_07600).
2. 1-(5-Phospho-D-ribosyl)-ATP => Phosphoribosyl-AMP. 1-(5-Phospho-D-ribosyl)-ATP + H2O <=> Phosphoribosyl-AMP + Diphosphate (R04035, EC 3.6.1.31). Catalysed by phosphoribosyl-AMP cyclohydrolase / phosphoribosyl-ATP pyrophosphohydrolase: SERRSCBI_07565.
3. Phosphoribosyl-AMP => 5-(5-Phospho-D-ribosylaminoformimino)-1-(5-phosphoribosyl)-imidazole-4-carboxamide. Phosphoribosyl-AMP + H2O <=> 5-(5-Phospho-D-ribosylaminoformimino)-1-(5-phosphoribosyl)-imidazole-4-carboxamide (R04037, EC 3.5.4.19). Catalysed by phosphoribosyl-AMP cyclohydrolase / phosphoribosyl-ATP pyrophosphohydrolase: SERRSCBI_07565.
4. 5-(5-Phospho-D-ribosylaminoformimino)-1-(5-phosphoribosyl)-imidazole-4-carboxamide <=> N-(5'-Phospho-D-1'-ribulosylformimino)-5-amino-1-(5''-phospho-D-ribosyl)-4-imidazolecarboxamide (R04640, EC 5.3.1.16). Catalysed by phosphoribosylformimino-5-aminoimidazole carboxamide ribotide isomerase: SERRSCBI_07575.
5. N-(5'-Phospho-D-1'-ribulosylformimino)-5-amino-1-(5''-phospho-D-ribosyl)-4-imidazolecarboxamide => D-erythro-1-(Imidazol-4-yl)glycerol 3-phosphate. N-(5'-Phospho-D-1'-ribulosylformimino)-5-amino-1-(5''-phospho-D-ribosyl)-4-imidazolecarboxamide + L-Glutamine <=> D-erythro-1-(Imidazol-4-yl)glycerol 3-phosphate + 1-(5'-Phosphoribosyl)-5-amino-4-imidazolecarboxamide + L-Glutamate (R04558, EC 4.3.2.10). Catalysed by imidazole glycerol-phosphate synthase subunit HisF: SERRSCBI_07570; imidazole glycerol-phosphate synthase subunit HisH: hisH (SERRSCBI_07580).
6. D-erythro-1-(Imidazol-4-yl)glycerol 3-phosphate => 3-(Imidazol-4-yl)-2-oxopropyl phosphate. D-erythro-1-(Imidazol-4-yl)glycerol 3-phosphate <=> 3-(Imidazol-4-yl)-2-oxopropyl phosphate + H2O (R03457, EC 4.2.1.19). Catalysed by imidazoleglycerol-phosphate dehydratase / histidinol-phosphatase: SERRSCBI_07585.
7. 3-(Imidazol-4-yl)-2-oxopropyl phosphate => L-Histidinol phosphate. L-Histidinol phosphate + 2-Oxoglutarate <=> 3-(Imidazol-4-yl)-2-oxopropyl phosphate + L-Glutamate (R03243, EC 2.6.1.9). Catalysed by histidinol-phosphate aminotransferase: SERRSCBI_07590.
8. L-Histidinol phosphate => L-Histidinol. L-Histidinol phosphate + H2O <=> L-Histidinol + Orthophosphate (R03013, EC 3.1.3.15). Catalysed by imidazoleglycerol-phosphate dehydratase / histidinol-phosphatase: SERRSCBI_07585.
9. L-Histidinol => L-Histidinal. L-Histidinol + NAD+ <=> L-Histidinal + NADH + H+ (R03012, EC 1.1.1.23). Catalysed by histidinol dehydrogenase: hisD (SERRSCBI_07595).
10. L-Histidinal => L-Histidine. L-Histidinal + H2O + NAD+ <=> L-Histidine + NADH + H+ (R01163, EC 1.1.1.23). Catalysed by histidinol dehydrogenase: hisD.

Reaction sequence 5:
1. Phosphoenolpyruvate + D-Erythrose 4-phosphate => 2-Dehydro-3-deoxy-D-arabino-heptonate 7-phosphate. Phosphoenolpyruvate + D-Erythrose 4-phosphate + H2O <=> 2-Dehydro-3-deoxy-D-arabino-heptonate 7-phosphate + Orthophosphate (R01826, EC 2.5.1.54). Catalysed by 3-deoxy-7-phosphoheptulonate synthase: SERRSCBI_03930, SERRSCBI_05925, SERRSCBI_10325.
2. 2-Dehydro-3-deoxy-D-arabino-heptonate 7-phosphate => 3-Dehydroquinate. 2-Dehydro-3-deoxy-D-arabino-heptonate 7-phosphate <=> 3-Dehydroquinate + Orthophosphate (R03083, EC 4.2.3.4). Catalysed by 3-dehydroquinate synthase: aroB (SERRSCBI_22045).
3. 3-Dehydroquinate => 3-Dehydroshikimate. 3-Dehydroquinate <=> 3-Dehydroshikimate + H2O (R03084, EC 4.2.1.10). Catalysed by 3-dehydroquinate dehydratase II: SERRSCBI_21150.
4. 3-Dehydroshikimate => Shikimate. Shikimate + NADP+ <=> 3-Dehydroshikimate + NADPH + H+ (R02413, EC 1.1.1.25). Catalysed by shikimate dehydrogenase: aroE (SERRSCBI_21600).
5. Shikimate => Shikimate 3-phosphate. ATP + Shikimate <=> ADP + Shikimate 3-phosphate (R02412, EC 2.7.1.71). Catalysed by shikimate kinase: aroL (SERRSCBI_04525), aroK (SERRSCBI_22050).
6. Shikimate 3-phosphate => 5-O-(1-Carboxyvinyl)-3-phosphoshikimate. Phosphoenolpyruvate + Shikimate 3-phosphate <=> Orthophosphate + 5-O-(1-Carboxyvinyl)-3-phosphoshikimate (R03460, EC 2.5.1.19). Catalysed by 3-phosphoshikimate 1-carboxyvinyltransferase: SERRSCBI_08130.
7. 5-O-(1-Carboxyvinyl)-3-phosphoshikimate => Chorismate. 5-O-(1-Carboxyvinyl)-3-phosphoshikimate <=> Chorismate + Orthophosphate (R01714, EC 4.2.3.5). Catalysed by chorismate synthase: SERRSCBI_16900.

Reaction sequence 6:
1. Chorismate => Anthranilate. Chorismate + Ammonia <=> Anthranilate + Pyruvate + H2O (R00985, EC 4.1.3.27). Catalysed by anthranilate synthase component I: SERRSCBI_12565; anthranilate synthase component II: SERRSCBI_12570. Alternatively: Chorismate + L-Glutamine <=> Anthranilate + Pyruvate + L-Glutamate (R00986, EC 4.1.3.27). Catalysed by anthranilate synthase component I: SERRSCBI_12565; anthranilate synthase component II: SERRSCBI_12570.
2. Anthranilate => N-(5-Phospho-D-ribosyl)anthranilate. N-(5-Phospho-D-ribosyl)anthranilate + Diphosphate <=> Anthranilate + 5-Phospho-alpha-D-ribose 1-diphosphate (R01073, EC 2.4.2.18). Catalysed by anthranilate phosphoribosyltransferase: trpD (SERRSCBI_12575).
3. N-(5-Phospho-D-ribosyl)anthranilate <=> 1-(2-Carboxyphenylamino)-1-deoxy-D-ribulose 5-phosphate (R03509, EC 5.3.1.24). Catalysed by indole-3-glycerol phosphate synthase / phosphoribosylanthranilate isomerase: SERRSCBI_12580.
4. 1-(2-Carboxyphenylamino)-1-deoxy-D-ribulose 5-phosphate => Indoleglycerol phosphate. 1-(2-Carboxyphenylamino)-1-deoxy-D-ribulose 5-phosphate <=> Indoleglycerol phosphate + CO2 + H2O (R03508, EC 4.1.1.48). Catalysed by indole-3-glycerol phosphate synthase / phosphoribosylanthranilate isomerase: SERRSCBI_12580.
5. Indoleglycerol phosphate => L-Tryptophan. L-Serine + Indoleglycerol phosphate <=> L-Tryptophan + D-Glyceraldehyde 3-phosphate + H2O (R02722, EC 4.2.1.20). Catalysed by tryptophan synthase alpha chain: SERRSCBI_12590; tryptophan synthase beta chain: SERRSCBI_12585.

Reaction sequence 7:
1. Glycerone phosphate <=> D-Glyceraldehyde 3-phosphate. D-Glyceraldehyde 3-phosphate <=> Glycerone phosphate (R01015, EC 5.3.1.1). Catalysed by triosephosphate isomerase (TIM): tpiA (SERRSCBI_22950).
2. D-Glyceraldehyde 3-phosphate <=> 3-Phospho-D-glyceroyl phosphate. D-Glyceraldehyde 3-phosphate + Orthophosphate + NAD+ <=> 3-Phospho-D-glyceroyl phosphate + NADH + H+ (R01061, EC 1.2.1.12). Catalysed by glyceraldehyde 3-phosphate dehydrogenase (phosphorylating): gapA (SERRSCBI_12875), SERRSCBI_15320.
3. 3-Phospho-D-glyceroyl phosphate <=> 3-Phospho-D-glycerate. ATP + 3-Phospho-D-glycerate <=> ADP + 3-Phospho-D-glyceroyl phosphate (R01512, EC 2.7.2.3). Catalysed by phosphoglycerate kinase: pgk (SERRSCBI_19690).
4. 3-Phospho-D-glycerate <=> 2-Phospho-D-glycerate. 2-Phospho-D-glycerate <=> 3-Phospho-D-glycerate (R01518, EC 5.4.2.11, 5.4.2.12). Catalysed by 2,3-bisphosphoglycerate-dependent phosphoglycerate mutase: gpmA (SERRSCBI_05940); 2,3-bisphosphoglycerate-independent phosphoglycerate mutase: SERRSCBI_23025; 2,3-bisphosphoglycerate-dependent phosphoglycerate mutase: SERRSCBI_03035.
5. 2-Phospho-D-glycerate <=> Phosphoenolpyruvate. 2-Phospho-D-glycerate <=> Phosphoenolpyruvate + H2O (R00658, EC 4.2.1.11). Catalysed by enolase 1/2/3: eno (SERRSCBI_03610).
6. Phosphoenolpyruvate => Pyruvate. ATP + Pyruvate <=> ADP + Phosphoenolpyruvate (R00200, EC 2.7.1.40). Catalysed by pyruvate kinase: SERRSCBI_10400, SERRSCBI_13090.

Reaction sequence 8:
1. L-Glutamate => N-Acetyl-L-glutamate. Acetyl-CoA + L-Glutamate <=> CoA + N-Acetyl-L-glutamate (R00259, EC 2.3.1.1). Catalysed by amino-acid N-acetyltransferase: SERRSCBI_19045.
2. N-Acetyl-L-glutamate => N-Acetyl-L-glutamate 5-phosphate. ATP + N-Acetyl-L-glutamate <=> ADP + N-Acetyl-L-glutamate 5-phosphate (R02649, EC 2.7.2.8). Catalysed by acetylglutamate kinase: SERRSCBI_22825.
3. N-Acetyl-L-glutamate 5-phosphate => N-Acetyl-L-glutamate 5-semialdehyde. N-Acetyl-L-glutamate 5-semialdehyde + Orthophosphate + NADP+ <=> N-Acetyl-L-glutamate 5-phosphate + NADPH + H+ (R03443, EC 1.2.1.38). Catalysed by N-acetyl-gamma-glutamyl-phosphate reductase: argC (SERRSCBI_22830).
4. N-Acetyl-L-glutamate 5-semialdehyde => N-Acetylornithine. N-Acetylornithine + 2-Oxoglutarate <=> N-Acetyl-L-glutamate 5-semialdehyde + L-Glutamate (R02283, EC 2.6.1.11). Catalysed by acetylornithine/N-succinyldiaminopimelate aminotransferase: argD.
5. N-Acetylornithine => L-Ornithine. N-Acetylornithine + H2O <=> Acetate + L-Ornithine (R00669, EC 3.5.1.16). Catalysed by acetylornithine deacetylase: SERRSCBI_22835.

Reaction sequence 9:
1. D-Fructose 6-phosphate + D-Glyceraldehyde 3-phosphate <=> D-Erythrose 4-phosphate + D-Xylulose 5-phosphate (R01067, EC 2.2.1.1). Catalysed by transketolase: SERRSCBI_16625, SERRSCBI_16630, SERRSCBI_17490, SERRSCBI_19755.
2. D-Erythrose 4-phosphate + D-Fructose 6-phosphate <=> Sedoheptulose 7-phosphate + D-Glyceraldehyde 3-phosphate. Sedoheptulose 7-phosphate + D-Glyceraldehyde 3-phosphate <=> D-Erythrose 4-phosphate + D-Fructose 6-phosphate (R08575, EC 2.2.1.2). Catalysed by transaldolase: SERRSCBI_03085, SERRSCBI_17485.
3. Sedoheptulose 7-phosphate + D-Glyceraldehyde 3-phosphate <=> D-Ribose 5-phosphate + D-Xylulose 5-phosphate (R01641, EC 2.2.1.1). Catalysed by transketolase: SERRSCBI_16625, SERRSCBI_16630, SERRSCBI_17490, SERRSCBI_19755.
4. D-Xylulose 5-phosphate <=> D-Ribulose 5-phosphate. D-Ribulose 5-phosphate <=> D-Xylulose 5-phosphate (R01529, EC 5.1.3.1). Catalysed by ribulose-phosphate 3-epimerase: SERRSCBI_22030.
5. D-Ribulose 5-phosphate <=> D-Ribose 5-phosphate. D-Ribose 5-phosphate <=> D-Ribulose 5-phosphate (R01056, EC 5.3.1.6). Catalysed by ribose 5-phosphate isomerase A: SERRSCBI_19625; ribose 5-phosphate isomerase B: SERRSCBI_17480.

Reaction sequence 10:
1. 3-Phospho-D-glycerate <=> 3-Phosphonooxypyruvate. 3-Phospho-D-glycerate + NAD+ <=> 3-Phosphonooxypyruvate + NADH + H+ (R01513, EC 1.1.1.95). Catalysed by D-3-phosphoglycerate dehydrogenase / 2-oxoglutarate reductase: SERRSCBI_19620.
2. 3-Phosphonooxypyruvate <=> O-Phospho-L-serine. O-Phospho-L-serine + 2-Oxoglutarate <=> 3-Phosphonooxypyruvate + L-Glutamate (R04173, EC 2.6.1.52). Catalysed by phosphoserine aminotransferase: SERRSCBI_08125.
3. O-Phospho-L-serine => L-Serine. O-Phospho-L-serine + H2O <=> L-Serine + Orthophosphate (R00582, EC 3.1.3.3). Catalysed by phosphoserine phosphatase: serB (SERRSCBI_02965).

Reaction sequence 11:
1. Chorismate <=> Prephenate (R01715, EC 5.4.99.5). Catalysed by chorismate mutase: SERRSCBI_02060, SERRSCBI_09815; chorismate mutase / prephenate dehydratase: pheA (SERRSCBI_03940); chorismate mutase / prephenate dehydrogenase: tyrA (SERRSCBI_03935).
2. Prephenate => Phenylpyruvate. Prephenate <=> Phenylpyruvate + H2O + CO2 (R01373, EC 4.2.1.51, 4.2.1.91). Catalysed by cyclohexadienyl dehydratase: SERRSCBI_21325; chorismate mutase / prephenate dehydratase: pheA.
3. Phenylpyruvate => L-Phenylalanine. L-Phenylalanine + 2-Oxoglutarate <=> Phenylpyruvate + L-Glutamate (R00694, EC 2.6.1.1, 2.6.1.57, 2.6.1.9). Catalysed by aspartate aminotransferase: SERRSCBI_08240; histidinol-phosphate aminotransferase: SERRSCBI_07590; aromatic-amino-acid transaminase: SERRSCBI_14915, SERRSCBI_21315.

Reaction sequence 12:
1. Chorismate => Prephenate. Reaction R01715 (SERRSCBI_02060, SERRSCBI_09815, pheA, tyrA), as in step 1 of reaction sequence 11.
2. Prephenate => 3-(4-Hydroxyphenyl)pyruvate. Prephenate + NAD+ <=> 3-(4-Hydroxyphenyl)pyruvate + CO2 + NADH + H+ (R01728, EC 1.3.1.12). Catalysed by chorismate mutase / prephenate dehydrogenase: tyrA.
3. 3-(4-Hydroxyphenyl)pyruvate => L-Tyrosine. L-Tyrosine + 2-Oxoglutarate <=> 3-(4-Hydroxyphenyl)pyruvate + L-Glutamate (R00734, EC 2.6.1.1, 2.6.1.57, 2.6.1.9). Catalysed by aspartate aminotransferase: SERRSCBI_08240; histidinol-phosphate aminotransferase: SERRSCBI_07590; aromatic-amino-acid transaminase: SERRSCBI_14915, SERRSCBI_21315.

Reaction sequence 13:
1. Oxaloacetate + Acetyl-CoA => Citrate. Citrate + CoA <=> Acetyl-CoA + H2O + Oxaloacetate (R00351, EC 2.3.3.1, 2.3.3.5). Catalysed by citrate synthase: gltA (SERRSCBI_05795); 2-methylcitrate synthase: SERRSCBI_06860.
2. Citrate => Isocitrate. Citrate <=> cis-Aconitate + H2O (R01325, EC 4.2.1.3). Catalysed by aconitate hydratase: SERRSCBI_12500; aconitate hydratase 2 / 2-methylisocitrate dehydratase: SERRSCBI_20000. Then: Isocitrate <=> cis-Aconitate + H2O (R01900, EC 4.2.1.3). Catalysed by aconitate hydratase: SERRSCBI_12500; aconitate hydratase 2 / 2-methylisocitrate dehydratase: SERRSCBI_20000. Alternatively: Citrate <=> Isocitrate (R01324, EC 4.2.1.3). Catalysed by aconitate hydratase: SERRSCBI_12500; aconitate hydratase 2 / 2-methylisocitrate dehydratase: SERRSCBI_20000.
3. Isocitrate => 2-Oxoglutarate. Isocitrate + NADP+ <=> Oxalosuccinate + NADPH + H+ (R01899, EC 1.1.1.42). Catalysed by isocitrate dehydrogenase: SERRSCBI_09640. Then: Oxalosuccinate <=> 2-Oxoglutarate + CO2 (R00268, EC 1.1.1.42). Catalysed by isocitrate dehydrogenase: SERRSCBI_09640. Alternatively: Isocitrate + NADP+ <=> 2-Oxoglutarate + CO2 + NADPH + H+ (R00267, EC 1.1.1.42). Catalysed by isocitrate dehydrogenase: SERRSCBI_09640.

Reaction sequence 14:
1. L-Glutamate => L-Glutamyl 5-phosphate. ATP + L-Glutamate <=> ADP + L-Glutamyl 5-phosphate (R00239, EC 2.7.2.11). Catalysed by glutamate 5-kinase: SERRSCBI_04265.
2. L-Glutamyl 5-phosphate => L-Glutamate 5-semialdehyde. L-Glutamate 5-semialdehyde + Orthophosphate + NADP+ <=> L-Glutamyl 5-phosphate + NADPH + H+ (R03313, EC 1.2.1.41). Catalysed by glutamate-5-semialdehyde dehydrogenase: proA (SERRSCBI_04270).
3. L-Glutamate 5-semialdehyde => (S)-1-Pyrroline-5-carboxylate. L-Glutamate 5-semialdehyde <=> (S)-1-Pyrroline-5-carboxylate + H2O (R03314). Non-enzymatic.
4. (S)-1-Pyrroline-5-carboxylate => L-Proline. L-Proline + NADP+ <=> (S)-1-Pyrroline-5-carboxylate + NADPH + H+ (R01251, EC 1.5.1.2). Catalysed by pyrroline-5-carboxylate reductase: SERRSCBI_20105.

Reaction sequence 15:
1. Carbamoyl phosphate + L-Ornithine => L-Citrulline. Carbamoyl phosphate + L-Ornithine <=> Orthophosphate + L-Citrulline (R01398, EC 2.1.3.3). Catalysed by ornithine carbamoyltransferase: SERRSCBI_02270.
2. L-Citrulline + L-Aspartate => N-(L-Arginino)succinate. ATP + L-Citrulline + L-Aspartate <=> AMP + Diphosphate + N-(L-Arginino)succinate (R01954, EC 6.3.4.5). Catalysed by argininosuccinate synthase: SERRSCBI_22820.
3. N-(L-Arginino)succinate => L-Arginine + Fumarate. N-(L-Arginino)succinate <=> Fumarate + L-Arginine (R01086, EC 4.3.2.1). Catalysed by argininosuccinate lyase: SERRSCBI_22815.

Reaction sequence 16:
1. L-Serine => O-Acetyl-L-serine. L-Serine + Acetyl-CoA <=> O-Acetyl-L-serine + CoA (R00586, EC 2.3.1.30). Catalysed by serine O-acetyltransferase: SERRSCBI_05340, SERRSCBI_09475, cysE (SERRSCBI_23000).
2. O-Acetyl-L-serine + Hydrogen sulfide => L-Cysteine. O-Acetyl-L-serine + Hydrogen sulfide <=> L-Cysteine + Acetate (R00897, EC 2.5.1.47). Catalysed by cysteine synthase: SERRSCBI_04855, SERRSCBI_17290.

Reaction sequence 17:
1. L-Serine + L-Homocysteine => L-Cystathionine. L-Serine + L-Homocysteine <=> L-Cystathionine + H2O (R01290, EC 4.2.1.22). Catalysed by cystathionine beta-synthase: SERRSCBI_07675.
2. L-Cystathionine => L-Cysteine. L-Cystathionine + H2O <=> L-Cysteine + Ammonia + 2-Oxobutanoate (R01001, EC 4.4.1.1). Catalysed by cystathionine gamma-lyase: SERRSCBI_07670.

Reaction sequence 18 (genes listed for only part of it):
1. L-Methionine => S-Adenosyl-L-methionine. Orthophosphate + Diphosphate + S-Adenosyl-L-methionine <=> ATP + L-Methionine + H2O (R00177, EC 2.5.1.6). Catalysed by S-adenosylmethionine synthetase: SERRSCBI_19850.
2. S-Adenosyl-L-methionine => S-Adenosyl-L-homocysteine. Reaction R10404.
3. S-Adenosyl-L-homocysteine => S-Ribosyl-L-homocysteine. S-Adenosyl-L-homocysteine + H2O <=> S-Ribosyl-L-homocysteine + Adenine (R00194, EC 3.2.2.9). Catalysed by adenosylhomocysteine nucleosidase: SERRSCBI_03570.
4. S-Ribosyl-L-homocysteine => L-Homocysteine. S-Ribosyl-L-homocysteine <=> (S)-4,5-Dihydroxypentane-2,3-dione + L-Homocysteine (R01291, EC 4.4.1.21). Catalysed by S-ribosylhomocysteine lyase: SERRSCBI_03870.
5. L-Homocysteine => L-Cystathionine. Reaction R10305.
6. L-Cystathionine => L-Cysteine. Reaction R01001 (SERRSCBI_07670), as in step 2 of reaction sequence 17.

Reaction sequence 19 (genes listed for only part of it):
1. Pyruvate => (R)-2-Methylmalate. Reaction R07399.
2. (R)-2-Methylmalate => 2-Methylmaleate. (R)-2-Methylmalate <=> 2-Methylmaleate + H2O (R03896, EC 4.2.1.35). Catalysed by 3-isopropylmalate/(R)-2-methylmalate dehydratase large subunit: SERRSCBI_03345; 3-isopropylmalate/(R)-2-methylmalate dehydratase small subunit: leuD (SERRSCBI_03340).
3. 2-Methylmaleate => D-erythro-3-Methylmalate. 2-Methylmaleate + H2O <=> D-erythro-3-Methylmalate (R03898, EC 4.2.1.35). Catalysed by 3-isopropylmalate/(R)-2-methylmalate dehydratase large subunit: SERRSCBI_03345; 3-isopropylmalate/(R)-2-methylmalate dehydratase small subunit: leuD.
4. D-erythro-3-Methylmalate => 2-Oxobutanoate. 2-Oxobutanoate + CO2 + NADH + H+ <=> D-erythro-3-Methylmalate + NAD+ (R00994, EC 1.1.1.85). Catalysed by 3-isopropylmalate dehydrogenase: SERRSCBI_03350.

Reaction sequence 20 (genes listed for only part of it):
1. D-Ribulose 5-phosphate + Formaldehyde <=> D-arabino-Hex-3-ulose 6-phosphate. Reaction R05338.
2. D-arabino-Hex-3-ulose 6-phosphate <=> D-Fructose 6-phosphate. Reaction R05339.
3. D-Fructose 6-phosphate <=> D-Fructose 1,6-bisphosphate. ATP + D-Fructose 6-phosphate <=> ADP + D-Fructose 1,6-bisphosphate (R00756, EC 2.7.1.11). Catalysed by 6-phosphofructokinase 1: SERRSCBI_22960.
4. D-Fructose 1,6-bisphosphate <=> D-Glyceraldehyde 3-phosphate. D-Fructose 1,6-bisphosphate <=> Glycerone phosphate + D-Glyceraldehyde 3-phosphate (R01068, EC 4.1.2.13). Catalysed by fructose-bisphosphate aldolase, class II: SERRSCBI_19685; fructose-bisphosphate aldolase, class I: SERRSCBI_17860.

Further reactions:
* N-Acetyl-L-citrulline => L-Citrulline. N-Acetyl-L-citrulline + H2O <=> Acetate + L-Citrulline (R09107, EC 3.5.1.16). Catalysed by acetylornithine deacetylase: SERRSCBI_22835.
* L-Threonine => 2-Oxobutanoate. L-Threonine <=> 2-Oxobutanoate + Ammonia (R00996, EC 4.3.1.19). Catalysed by threonine dehydratase: SERRSCBI_00190, SERRSCBI_22715.
* O-Phospho-L-homoserine => L-Threonine. O-Phospho-L-homoserine + H2O <=> L-Threonine + Orthophosphate (R01466, EC 4.2.3.1). Catalysed by threonine synthase: SERRSCBI_03070.
* Prephenate => L-Arogenate. Oxaloacetate + L-Arogenate <=> L-Aspartate + Prephenate (R01731, EC 2.6.1.57). Catalysed by aromatic-amino-acid transaminase: SERRSCBI_14915, SERRSCBI_21315.
* L-Arogenate => L-Phenylalanine. L-Arogenate <=> L-Phenylalanine + H2O + CO2 (R00691, EC 4.2.1.51, 4.2.1.91). Catalysed by cyclohexadienyl dehydratase: SERRSCBI_21325; chorismate mutase / prephenate dehydratase: pheA.
* D-Ribose 5-phosphate => 5-Phospho-alpha-D-ribose 1-diphosphate. ATP + D-Ribose 5-phosphate <=> AMP + 5-Phospho-alpha-D-ribose 1-diphosphate (R01049, EC 2.7.6.1). Catalysed by ribose-phosphate pyrophosphokinase: SERRSCBI_09410.
* L-Aspartate 4-semialdehyde => L-2,4-Diaminobutanoate. L-Glutamate + L-Aspartate 4-semialdehyde <=> 2-Oxoglutarate + L-2,4-Diaminobutanoate (R06977, EC 2.6.1.76). Catalysed by diaminobutyrate-2-oxoglutarate transaminase: SERRSCBI_11390.
* 3-Methyl-2-oxobutanoic acid => alpha-Isopropylmalate. alpha-Isopropylmalate + CoA <=> Acetyl-CoA + 3-Methyl-2-oxobutanoic acid + H2O (R01213, EC 2.3.3.13). Catalysed by 2-isopropylmalate synthase: SERRSCBI_03355, SERRSCBI_08800.
* alpha-Isopropylmalate => (2R,3S)-3-Isopropylmalate. (2R,3S)-3-Isopropylmalate <=> alpha-Isopropylmalate (R10170, EC 4.2.1.33). Catalysed by 3-isopropylmalate/(R)-2-methylmalate dehydratase large subunit: SERRSCBI_03345; 3-isopropylmalate/(R)-2-methylmalate dehydratase small subunit: leuD.
* (2R,3S)-3-Isopropylmalate => 4-Methyl-2-oxopentanoate. (2R,3S)-3-Isopropylmalate + NAD+ <=> 4-Methyl-2-oxopentanoate + CO2 + NADH + H+ (R10052, EC 1.1.1.85). Catalysed by 3-isopropylmalate dehydrogenase: SERRSCBI_03350.
* L-Aspartate <=> Oxaloacetate. L-Aspartate + 2-Oxoglutarate <=> Oxaloacetate + L-Glutamate (R00355, EC 2.6.1.1). Catalysed by aspartate aminotransferase: SERRSCBI_08240.
* L-Aspartate => L-Asparagine. ATP + L-Aspartate + Ammonia <=> AMP + Diphosphate + L-Asparagine (R00483, EC 6.3.1.1). Catalysed by aspartate--ammonia ligase: SERRSCBI_23400.
* L-Aspartate => L-Asparagine. ATP + L-Aspartate + L-Glutamine + H2O <=> AMP + Diphosphate + L-Asparagine + L-Glutamate (R00578, EC 6.3.5.4). Catalysed by asparagine synthase (glutamine-hydrolysing): asnB (SERRSCBI_05615).
* L-Glutamate => L-Glutamine. ATP + L-Glutamate + Ammonia <=> ADP + Orthophosphate + L-Glutamine (R00253, EC 6.3.1.2). Catalysed by glutamine synthetase: glnA (SERRSCBI_23270).
* L-Glutamine => L-Glutamate. 2 L-Glutamate + NADP+ <=> L-Glutamine + 2-Oxoglutarate + NADPH + H+ (R00114, EC 1.4.1.13). Catalysed by glutamate synthase (NADPH) large chain: gltB (SERRSCBI_20760); glutamate synthase (NADPH) small chain: gltD (SERRSCBI_20765).
* L-Threonine <=> Glycine. L-Threonine <=> Glycine + Acetaldehyde (R00751, EC 4.1.2.48). Catalysed by threonine aldolase: SERRSCBI_07980.
* Glycine <=> L-Serine. 5,10-Methylenetetrahydrofolate + Glycine + H2O <=> Tetrahydrofolate + L-Serine (R00945, EC 2.1.2.1). Catalysed by glycine hydroxymethyltransferase: glyA (SERRSCBI_18205).
* L-Serine => Pyruvate. L-Serine <=> Pyruvate + Ammonia (R00220, EC 4.3.1.17, 4.3.1.19). Catalysed by L-serine dehydratase: SERRSCBI_07745, SERRSCBI_13315; threonine dehydratase: SERRSCBI_00190, SERRSCBI_22715.
* 2-Oxoglutarate <=> L-Glutamate. L-Alanine + 2-Oxoglutarate <=> Pyruvate + L-Glutamate (R00258, EC 2.6.1.2). Catalysed by alanine-synthesizing transaminase: SERRSCBI_16575.
* (S)-1-Pyrroline-5-carboxylate => L-Proline. L-Proline + NAD+ <=> (S)-1-Pyrroline-5-carboxylate + NADH + H+ (R01248, EC 1.5.1.2). Catalysed by pyrroline-5-carboxylate reductase: SERRSCBI_20105.
* O-Phospho-L-serine => L-Cysteine. O-Phospho-L-serine + Hydrogen sulfide <=> L-Cysteine + Orthophosphate (R07274, EC 2.5.1.47). Catalysed by cysteine synthase: SERRSCBI_04855, SERRSCBI_17290.
* O-Acetyl-L-serine => S-Sulfo-L-cysteine. O-Acetyl-L-serine + Thiosulfate <=> S-Sulfo-L-cysteine + Acetate (R03132, EC 2.5.1.144). Catalysed by S-sulfo-L-cysteine synthase (O-acetyl-L-serine-dependent): cysM (SERRSCBI_17320).
* L-Histidinol => L-Histidine. L-Histidinol + 2 NAD+ + H2O <=> L-Histidine + 2 NADH + 2 H+ (R01158, EC 1.1.1.23). Catalysed by histidinol dehydrogenase: hisD.
* L-Leucine <=> 4-Methyl-2-oxopentanoate. L-Leucine + 2-Oxoglutarate <=> 4-Methyl-2-oxopentanoate + L-Glutamate (R01090, EC 2.6.1.42). Catalysed by branched-chain amino acid aminotransferase: SERRSCBI_22725.

Name of this pathway: Biosynthesis of amino acids - Serratia sp. SCBI
KEGG pathway sers01230
Class: Pathway map

This map presents a modular architecture of the biosynthesis pathways of twenty amino acids, which may be viewed as consisting of the core part and its extensions. The core part is the KEGG module for conversion of three-carbon compounds from glyceraldehyde-3P to pyruvate, together with the pathways around serine and glycine. This KEGG module is the most conserved one in the KEGG MODULE database and is found in almost all the completely sequenced genomes. The extensions are the pathways containing the reaction modules RM001, RM033, RM032, and RM002 for biosynthesis of branched-chain amino acids (left) and basic amino acids (bottom), and the pathways for biosynthesis of histidine and aromatic amino acids (top right). It is interesting to note that the so-called essential amino acids that cannot be synthesized in human and other organisms generally appear in these extensions. Furthermore, the bottom extension of basic amino acids appears to be most divergent containing multiple pathways for lysine biosynthesis and multiple gene sets for arginine biosynthesis.

Modules complete in this genome:
* Valine/isoleucine biosynthesis, pyruvate => valine / 2-oxobutanoate => isoleucine (M00019)
* Serine biosynthesis, glycerate-3P => serine (M00020)
* Cysteine biosynthesis, serine => cysteine (M00021)
* Shikimate pathway, phosphoenolpyruvate + erythrose-4P => chorismate (M00022)
* Tryptophan biosynthesis, chorismate => tryptophan (M00023)
* Phenylalanine biosynthesis, chorismate => phenylpyruvate => phenylalanine (M00024)
* Tyrosine biosynthesis, chorismate => HPP => tyrosine (M00025)
* Histidine biosynthesis, PRPP => histidine (M00026)
* Ornithine biosynthesis, glutamate => ornithine (M00028)
* Cysteine biosynthesis, homocysteine + serine => cysteine (M00338)
* Citrate cycle, first carbon oxidation, oxaloacetate => 2-oxoglutarate (M00010)
* Glycolysis, core module involving three-carbon compounds (M00002)
* PRPP biosynthesis, ribose-5P => PRPP (M00005)
* Pentose phosphate pathway, non-oxidative phase, fructose-6P => ribose-5P (M00007)
* Proline biosynthesis, glutamate => proline (M00015)
* Lysine biosynthesis, succinyl-DAP pathway, aspartate => lysine (M00016)
* Methionine biosynthesis, aspartate => homoserine => methionine (M00017)
* Threonine biosynthesis, aspartate => homoserine => threonine (M00018)
* Isoleucine biosynthesis, threonine => 2-oxobutanoate => isoleucine (M00570)
* Leucine biosynthesis, 2-oxoisovalerate => 2-oxoisocaproate (M00432)
* Arginine biosynthesis, ornithine => arginine (M00844)
